One subsystem of The Consensus Genome-Scale Metabolic Model of Yeast (hongzhonglu/digital_cell_course), a genome-scale metabolic model of Saccharomyces cerevisiae S288C: 183 reactions and 18 genes (part 2 of 2).

88. PC (1-18:0, 2-16:1) diacylglycerol (1-16:1, 2-18:1) acyltransferase, ER membrane, EC 2.3.1.158
   diglyceride (1-16:1, 2-18:1) + phosphatidylcholine (1-18:0, 2-16:1) <=> triglyceride (1-16:1, 2-18:1, 3-16:1) + 1-acylglycerophosphocholine (18:0)  (endoplasmic reticulum membrane)
   Genes: LRO1 [YNR008W]
   Evidence: PMID 22345606

89. PE (1-16:0, 2-16:1) diacylglycerol (1-16:1, 2-18:1) acyltransferase, ER membrane, EC 2.3.1.158
   diglyceride (1-16:1, 2-18:1) + phosphatidylethanolamine (1-16:0, 2-16:1) <=> triglyceride (1-16:1, 2-18:1, 3-16:1) + 1-acylglycerophosphoethanolamine (16:0)  (endoplasmic reticulum membrane)
   Genes: LRO1 [YNR008W]
   Evidence: PMID 22345606

90. PE (1-16:1, 2-16:1) diacylglycerol (1-16:1, 2-18:1) acyltransferase, ER membrane, EC 2.3.1.158
   diglyceride (1-16:1, 2-18:1) + phosphatidylethanolamine (1-16:1, 2-16:1) <=> triglyceride (1-16:1, 2-18:1, 3-16:1) + 1-acylglycerophosphoethanolamine (16:1)  (endoplasmic reticulum membrane)
   Genes: LRO1 [YNR008W]
   Evidence: PMID 22345606

91. PE (1-18:0, 2-16:1) diacylglycerol (1-16:1, 2-18:1) acyltransferase, ER membrane, EC 2.3.1.158
   diglyceride (1-16:1, 2-18:1) + phosphatidylethanolamine (1-18:0, 2-16:1) <=> triglyceride (1-16:1, 2-18:1, 3-16:1) + 1-acylglycerophosphoethanolamine (18:0)  (endoplasmic reticulum membrane)
   Genes: LRO1 [YNR008W]
   Evidence: PMID 22345606

92. PE (1-18:1, 2-16:1) diacylglycerol (1-16:1, 2-18:1) acyltransferase, ER membrane, EC 2.3.1.158
   diglyceride (1-16:1, 2-18:1) + phosphatidylethanolamine (1-18:1, 2-16:1) <=> triglyceride (1-16:1, 2-18:1, 3-16:1) + 1-acylglycerophosphoethanolamine (18:1)  (endoplasmic reticulum membrane)
   Genes: LRO1 [YNR008W]
   Evidence: PMID 22345606

93. PC (1-16:0, 2-16:1) diacylglycerol (1-16:1, 2-18:1) acyltransferase, ER membrane, EC 2.3.1.158
   diglyceride (1-16:1, 2-18:1) + phosphatidylcholine (1-16:0, 2-16:1) <=> triglyceride (1-16:1, 2-18:1, 3-16:1) + 1-acylglycerophosphocholine (16:0)  (endoplasmic reticulum membrane)
   Genes: LRO1 [YNR008W]
   Evidence: PMID 22345606

94. PC (1-16:1, 2-16:1) diacylglycerol (1-16:1, 2-18:1) acyltransferase, ER membrane, EC 2.3.1.158
   diglyceride (1-16:1, 2-18:1) + phosphatidylcholine (1-16:1, 2-16:1) <=> triglyceride (1-16:1, 2-18:1, 3-16:1) + 1-acylglycerophosphocholine (16:1)  (endoplasmic reticulum membrane)
   Genes: LRO1 [YNR008W]
   Evidence: PMID 22345606

95. PC (1-18:1, 2-16:1) diacylglycerol (1-16:1, 2-18:1) acyltransferase, ER membrane, EC 2.3.1.158
   diglyceride (1-16:1, 2-18:1) + phosphatidylcholine (1-18:1, 2-16:1) <=> triglyceride (1-16:1, 2-18:1, 3-16:1) + 1-acylglycerophosphocholine (18:1)  (endoplasmic reticulum membrane)
   Genes: LRO1 [YNR008W]
   Evidence: PMID 22345606

96. PC (1-18:1, 2-18:1) diacylglycerol (1-16:1, 2-18:1) acyltransferase, ER membrane, EC 2.3.1.158
   diglyceride (1-16:1, 2-18:1) + phosphatidylcholine (1-18:1, 2-18:1) <=> triglyceride (1-16:1, 2-18:1, 3-18:1) + 1-acylglycerophosphocholine (18:1)  (endoplasmic reticulum membrane)
   Genes: LRO1 [YNR008W]
   Evidence: PMID 22345606

97. PE (1-16:0, 2-18:1) diacylglycerol (1-16:1, 2-18:1) acyltransferase, ER membrane, EC 2.3.1.158
   diglyceride (1-16:1, 2-18:1) + phosphatidylethanolamine (1-16:0, 2-18:1) <=> triglyceride (1-16:1, 2-18:1, 3-18:1) + 1-acylglycerophosphoethanolamine (16:0)  (endoplasmic reticulum membrane)
   Genes: LRO1 [YNR008W]
   Evidence: PMID 22345606

98. PE (1-16:1, 2-18:1) diacylglycerol (1-16:1, 2-18:1) acyltransferase, ER membrane, EC 2.3.1.158
   diglyceride (1-16:1, 2-18:1) + phosphatidylethanolamine (1-16:1, 2-18:1) <=> triglyceride (1-16:1, 2-18:1, 3-18:1) + 1-acylglycerophosphoethanolamine (16:1)  (endoplasmic reticulum membrane)
   Genes: LRO1 [YNR008W]
   Evidence: PMID 22345606

99. PE (1-18:0, 2-18:1) diacylglycerol (1-16:1, 2-18:1) acyltransferase, ER membrane, EC 2.3.1.158
   diglyceride (1-16:1, 2-18:1) + phosphatidylethanolamine (1-18:0, 2-18:1) <=> triglyceride (1-16:1, 2-18:1, 3-18:1) + 1-acylglycerophosphoethanolamine (18:0)  (endoplasmic reticulum membrane)
   Genes: LRO1 [YNR008W]
   Evidence: PMID 22345606

100. PE (1-18:1, 2-18:1) diacylglycerol (1-16:1, 2-18:1) acyltransferase, ER membrane, EC 2.3.1.158
   diglyceride (1-16:1, 2-18:1) + phosphatidylethanolamine (1-18:1, 2-18:1) <=> triglyceride (1-16:1, 2-18:1, 3-18:1) + 1-acylglycerophosphoethanolamine (18:1)  (endoplasmic reticulum membrane)
   Genes: LRO1 [YNR008W]
   Evidence: PMID 22345606

101. PC (1-16:0, 2-18:1) diacylglycerol (1-16:1, 2-18:1) acyltransferase, ER membrane, EC 2.3.1.158
   diglyceride (1-16:1, 2-18:1) + phosphatidylcholine (1-16:0, 2-18:1) <=> triglyceride (1-16:1, 2-18:1, 3-18:1) + 1-acylglycerophosphocholine (16:0)  (endoplasmic reticulum membrane)
   Genes: LRO1 [YNR008W]
   Evidence: PMID 22345606

102. PC (1-16:1, 2-18:1) diacylglycerol (1-16:1, 2-18:1) acyltransferase, ER membrane, EC 2.3.1.158
   diglyceride (1-16:1, 2-18:1) + phosphatidylcholine (1-16:1, 2-18:1) <=> triglyceride (1-16:1, 2-18:1, 3-18:1) + 1-acylglycerophosphocholine (16:1)  (endoplasmic reticulum membrane)
   Genes: LRO1 [YNR008W]
   Evidence: PMID 22345606

103. PC (1-18:0, 2-18:1) diacylglycerol (1-16:1, 2-18:1) acyltransferase, ER membrane, EC 2.3.1.158
   diglyceride (1-16:1, 2-18:1) + phosphatidylcholine (1-18:0, 2-18:1) <=> triglyceride (1-16:1, 2-18:1, 3-18:1) + 1-acylglycerophosphocholine (18:0)  (endoplasmic reticulum membrane)
   Genes: LRO1 [YNR008W]
   Evidence: PMID 22345606

104. PC (1-18:0, 2-16:1) diacylglycerol (1-18:0, 2-18:1) acyltransferase, ER membrane, EC 2.3.1.158
   diglyceride (1-18:0, 2-18:1) + phosphatidylcholine (1-18:0, 2-16:1) <=> triglyceride (1-18:0, 2-18:1, 3-16:1) + 1-acylglycerophosphocholine (18:0)  (endoplasmic reticulum membrane)
   Genes: LRO1 [YNR008W]
   Evidence: PMID 22345606

105. PE (1-16:0, 2-16:1) diacylglycerol (1-18:0, 2-18:1) acyltransferase, ER membrane, EC 2.3.1.158
   diglyceride (1-18:0, 2-18:1) + phosphatidylethanolamine (1-16:0, 2-16:1) <=> triglyceride (1-18:0, 2-18:1, 3-16:1) + 1-acylglycerophosphoethanolamine (16:0)  (endoplasmic reticulum membrane)
   Genes: LRO1 [YNR008W]
   Evidence: PMID 22345606

106. PE (1-16:1, 2-16:1) diacylglycerol (1-18:0, 2-18:1) acyltransferase, ER membrane, EC 2.3.1.158
   diglyceride (1-18:0, 2-18:1) + phosphatidylethanolamine (1-16:1, 2-16:1) <=> triglyceride (1-18:0, 2-18:1, 3-16:1) + 1-acylglycerophosphoethanolamine (16:1)  (endoplasmic reticulum membrane)
   Genes: LRO1 [YNR008W]
   Evidence: PMID 22345606

107. PE (1-18:0, 2-16:1) diacylglycerol (1-18:0, 2-18:1) acyltransferase, ER membrane, EC 2.3.1.158
   diglyceride (1-18:0, 2-18:1) + phosphatidylethanolamine (1-18:0, 2-16:1) <=> triglyceride (1-18:0, 2-18:1, 3-16:1) + 1-acylglycerophosphoethanolamine (18:0)  (endoplasmic reticulum membrane)
   Genes: LRO1 [YNR008W]
   Evidence: PMID 22345606

108. PE (1-18:1, 2-16:1) diacylglycerol (1-18:0, 2-18:1) acyltransferase, ER membrane, EC 2.3.1.158
   diglyceride (1-18:0, 2-18:1) + phosphatidylethanolamine (1-18:1, 2-16:1) <=> triglyceride (1-18:0, 2-18:1, 3-16:1) + 1-acylglycerophosphoethanolamine (18:1)  (endoplasmic reticulum membrane)
   Genes: LRO1 [YNR008W]
   Evidence: PMID 22345606

109. PC (1-16:0, 2-16:1) diacylglycerol (1-18:0, 2-18:1) acyltransferase, ER membrane, EC 2.3.1.158
   diglyceride (1-18:0, 2-18:1) + phosphatidylcholine (1-16:0, 2-16:1) <=> triglyceride (1-18:0, 2-18:1, 3-16:1) + 1-acylglycerophosphocholine (16:0)  (endoplasmic reticulum membrane)
   Genes: LRO1 [YNR008W]
   Evidence: PMID 22345606

110. PC (1-16:1, 2-16:1) diacylglycerol (1-18:0, 2-18:1) acyltransferase, ER membrane, EC 2.3.1.158
   diglyceride (1-18:0, 2-18:1) + phosphatidylcholine (1-16:1, 2-16:1) <=> triglyceride (1-18:0, 2-18:1, 3-16:1) + 1-acylglycerophosphocholine (16:1)  (endoplasmic reticulum membrane)
   Genes: LRO1 [YNR008W]
   Evidence: PMID 22345606

111. PC (1-18:1, 2-16:1) diacylglycerol (1-18:0, 2-18:1) acyltransferase, ER membrane, EC 2.3.1.158
   diglyceride (1-18:0, 2-18:1) + phosphatidylcholine (1-18:1, 2-16:1) <=> triglyceride (1-18:0, 2-18:1, 3-16:1) + 1-acylglycerophosphocholine (18:1)  (endoplasmic reticulum membrane)
   Genes: LRO1 [YNR008W]
   Evidence: PMID 22345606

112. PC (1-18:1, 2-18:1) diacylglycerol (1-18:0, 2-18:1) acyltransferase, ER membrane, EC 2.3.1.158
   diglyceride (1-18:0, 2-18:1) + phosphatidylcholine (1-18:1, 2-18:1) <=> triglyceride (1-18:0, 2-18:1, 3-18:1) + 1-acylglycerophosphocholine (18:1)  (endoplasmic reticulum membrane)
   Genes: LRO1 [YNR008W]
   Evidence: PMID 22345606

113. PE (1-16:0, 2-18:1) diacylglycerol (1-18:0, 2-18:1) acyltransferase, ER membrane, EC 2.3.1.158
   diglyceride (1-18:0, 2-18:1) + phosphatidylethanolamine (1-16:0, 2-18:1) <=> triglyceride (1-18:0, 2-18:1, 3-18:1) + 1-acylglycerophosphoethanolamine (16:0)  (endoplasmic reticulum membrane)
   Genes: LRO1 [YNR008W]
   Evidence: PMID 22345606

114. PE (1-16:1, 2-18:1) diacylglycerol (1-18:0, 2-18:1) acyltransferase, ER membrane, EC 2.3.1.158
   diglyceride (1-18:0, 2-18:1) + phosphatidylethanolamine (1-16:1, 2-18:1) <=> triglyceride (1-18:0, 2-18:1, 3-18:1) + 1-acylglycerophosphoethanolamine (16:1)  (endoplasmic reticulum membrane)
   Genes: LRO1 [YNR008W]
   Evidence: PMID 22345606

115. PE (1-18:0, 2-18:1) diacylglycerol (1-18:0, 2-18:1) acyltransferase, ER membrane, EC 2.3.1.158
   diglyceride (1-18:0, 2-18:1) + phosphatidylethanolamine (1-18:0, 2-18:1) <=> triglyceride (1-18:0, 2-18:1, 3-18:1) + 1-acylglycerophosphoethanolamine (18:0)  (endoplasmic reticulum membrane)
   Genes: LRO1 [YNR008W]
   Evidence: PMID 22345606

116. PE (1-18:1, 2-18:1) diacylglycerol (1-18:0, 2-18:1) acyltransferase, ER membrane, EC 2.3.1.158
   diglyceride (1-18:0, 2-18:1) + phosphatidylethanolamine (1-18:1, 2-18:1) <=> triglyceride (1-18:0, 2-18:1, 3-18:1) + 1-acylglycerophosphoethanolamine (18:1)  (endoplasmic reticulum membrane)
   Genes: LRO1 [YNR008W]
   Evidence: PMID 22345606

117. PC (1-16:0, 2-18:1) diacylglycerol (1-18:0, 2-18:1) acyltransferase, ER membrane, EC 2.3.1.158
   diglyceride (1-18:0, 2-18:1) + phosphatidylcholine (1-16:0, 2-18:1) <=> triglyceride (1-18:0, 2-18:1, 3-18:1) + 1-acylglycerophosphocholine (16:0)  (endoplasmic reticulum membrane)
   Genes: LRO1 [YNR008W]
   Evidence: PMID 22345606

118. PC (1-16:1, 2-18:1) diacylglycerol (1-18:0, 2-18:1) acyltransferase, ER membrane, EC 2.3.1.158
   diglyceride (1-18:0, 2-18:1) + phosphatidylcholine (1-16:1, 2-18:1) <=> triglyceride (1-18:0, 2-18:1, 3-18:1) + 1-acylglycerophosphocholine (16:1)  (endoplasmic reticulum membrane)
   Genes: LRO1 [YNR008W]
   Evidence: PMID 22345606

119. PC (1-18:0, 2-18:1) diacylglycerol (1-18:0, 2-18:1) acyltransferase, ER membrane, EC 2.3.1.158
   diglyceride (1-18:0, 2-18:1) + phosphatidylcholine (1-18:0, 2-18:1) <=> triglyceride (1-18:0, 2-18:1, 3-18:1) + 1-acylglycerophosphocholine (18:0)  (endoplasmic reticulum membrane)
   Genes: LRO1 [YNR008W]
   Evidence: PMID 22345606

120. PC (1-18:0, 2-16:1) diacylglycerol (1-18:1, 2-18:1) acyltransferase, ER membrane, EC 2.3.1.158
   diglyceride (1-18:1, 2-18:1) + phosphatidylcholine (1-18:0, 2-16:1) <=> triglyceride (1-18:1, 2-18:1, 3-16:1) + 1-acylglycerophosphocholine (18:0)  (endoplasmic reticulum membrane)
   Genes: LRO1 [YNR008W]
   Evidence: PMID 22345606

121. PE (1-16:0, 2-16:1) diacylglycerol (1-18:1, 2-18:1) acyltransferase, ER membrane, EC 2.3.1.158
   diglyceride (1-18:1, 2-18:1) + phosphatidylethanolamine (1-16:0, 2-16:1) <=> triglyceride (1-18:1, 2-18:1, 3-16:1) + 1-acylglycerophosphoethanolamine (16:0)  (endoplasmic reticulum membrane)
   Genes: LRO1 [YNR008W]
   Evidence: PMID 22345606

122. PE (1-16:1, 2-16:1) diacylglycerol (1-18:1, 2-18:1) acyltransferase, ER membrane, EC 2.3.1.158
   diglyceride (1-18:1, 2-18:1) + phosphatidylethanolamine (1-16:1, 2-16:1) <=> triglyceride (1-18:1, 2-18:1, 3-16:1) + 1-acylglycerophosphoethanolamine (16:1)  (endoplasmic reticulum membrane)
   Genes: LRO1 [YNR008W]
   Evidence: PMID 22345606

123. PE (1-18:0, 2-16:1) diacylglycerol (1-18:1, 2-18:1) acyltransferase, ER membrane, EC 2.3.1.158
   diglyceride (1-18:1, 2-18:1) + phosphatidylethanolamine (1-18:0, 2-16:1) <=> triglyceride (1-18:1, 2-18:1, 3-16:1) + 1-acylglycerophosphoethanolamine (18:0)  (endoplasmic reticulum membrane)
   Genes: LRO1 [YNR008W]
   Evidence: PMID 22345606

124. PE (1-18:1, 2-16:1) diacylglycerol (1-18:1, 2-18:1) acyltransferase, ER membrane, EC 2.3.1.158
   diglyceride (1-18:1, 2-18:1) + phosphatidylethanolamine (1-18:1, 2-16:1) <=> triglyceride (1-18:1, 2-18:1, 3-16:1) + 1-acylglycerophosphoethanolamine (18:1)  (endoplasmic reticulum membrane)
   Genes: LRO1 [YNR008W]
   Evidence: PMID 22345606

125. PC (1-16:0, 2-16:1) diacylglycerol (1-18:1, 2-18:1) acyltransferase, ER membrane, EC 2.3.1.158
   diglyceride (1-18:1, 2-18:1) + phosphatidylcholine (1-16:0, 2-16:1) <=> triglyceride (1-18:1, 2-18:1, 3-16:1) + 1-acylglycerophosphocholine (16:0)  (endoplasmic reticulum membrane)
   Genes: LRO1 [YNR008W]
   Evidence: PMID 22345606

126. PC (1-16:1, 2-16:1) diacylglycerol (1-18:1, 2-18:1) acyltransferase, ER membrane, EC 2.3.1.158
   diglyceride (1-18:1, 2-18:1) + phosphatidylcholine (1-16:1, 2-16:1) <=> triglyceride (1-18:1, 2-18:1, 3-16:1) + 1-acylglycerophosphocholine (16:1)  (endoplasmic reticulum membrane)
   Genes: LRO1 [YNR008W]
   Evidence: PMID 22345606

127. PC (1-18:1, 2-16:1) diacylglycerol (1-18:1, 2-18:1) acyltransferase, ER membrane, EC 2.3.1.158
   diglyceride (1-18:1, 2-18:1) + phosphatidylcholine (1-18:1, 2-16:1) <=> triglyceride (1-18:1, 2-18:1, 3-16:1) + 1-acylglycerophosphocholine (18:1)  (endoplasmic reticulum membrane)
   Genes: LRO1 [YNR008W]
   Evidence: PMID 22345606

128. PC (1-18:1, 2-18:1) diacylglycerol (1-18:1, 2-18:1) acyltransferase, ER membrane, EC 2.3.1.158
   diglyceride (1-18:1, 2-18:1) + phosphatidylcholine (1-18:1, 2-18:1) <=> triglyceride (1-18:1, 2-18:1, 3-18:1) + 1-acylglycerophosphocholine (18:1)  (endoplasmic reticulum membrane)
   Genes: LRO1 [YNR008W]
   Evidence: PMID 22345606

129. PE (1-16:0, 2-18:1) diacylglycerol (1-18:1, 2-18:1) acyltransferase, ER membrane, EC 2.3.1.158
   diglyceride (1-18:1, 2-18:1) + phosphatidylethanolamine (1-16:0, 2-18:1) <=> triglyceride (1-18:1, 2-18:1, 3-18:1) + 1-acylglycerophosphoethanolamine (16:0)  (endoplasmic reticulum membrane)
   Genes: LRO1 [YNR008W]
   Evidence: PMID 22345606

130. PE (1-16:1, 2-18:1) diacylglycerol (1-18:1, 2-18:1) acyltransferase, ER membrane, EC 2.3.1.158
   diglyceride (1-18:1, 2-18:1) + phosphatidylethanolamine (1-16:1, 2-18:1) <=> triglyceride (1-18:1, 2-18:1, 3-18:1) + 1-acylglycerophosphoethanolamine (16:1)  (endoplasmic reticulum membrane)
   Genes: LRO1 [YNR008W]
   Evidence: PMID 22345606

131. PE (1-18:0, 2-18:1) diacylglycerol (1-18:1, 2-18:1) acyltransferase, ER membrane, EC 2.3.1.158
   diglyceride (1-18:1, 2-18:1) + phosphatidylethanolamine (1-18:0, 2-18:1) <=> triglyceride (1-18:1, 2-18:1, 3-18:1) + 1-acylglycerophosphoethanolamine (18:0)  (endoplasmic reticulum membrane)
   Genes: LRO1 [YNR008W]
   Evidence: PMID 22345606

132. PE (1-18:1, 2-18:1) diacylglycerol (1-18:1, 2-18:1) acyltransferase, ER membrane, EC 2.3.1.158
   diglyceride (1-18:1, 2-18:1) + phosphatidylethanolamine (1-18:1, 2-18:1) <=> triglyceride (1-18:1, 2-18:1, 3-18:1) + 1-acylglycerophosphoethanolamine (18:1)  (endoplasmic reticulum membrane)
   Genes: LRO1 [YNR008W]
   Evidence: PMID 22345606

133. PC (1-16:0, 2-18:1) diacylglycerol (1-18:1, 2-18:1) acyltransferase, ER membrane, EC 2.3.1.158
   diglyceride (1-18:1, 2-18:1) + phosphatidylcholine (1-16:0, 2-18:1) <=> triglyceride (1-18:1, 2-18:1, 3-18:1) + 1-acylglycerophosphocholine (16:0)  (endoplasmic reticulum membrane)
   Genes: LRO1 [YNR008W]
   Evidence: PMID 22345606

134. PC (1-16:1, 2-18:1) diacylglycerol (1-18:1, 2-18:1) acyltransferase, ER membrane, EC 2.3.1.158
   diglyceride (1-18:1, 2-18:1) + phosphatidylcholine (1-16:1, 2-18:1) <=> triglyceride (1-18:1, 2-18:1, 3-18:1) + 1-acylglycerophosphocholine (16:1)  (endoplasmic reticulum membrane)
   Genes: LRO1 [YNR008W]
   Evidence: PMID 22345606

135. PC (1-18:0, 2-18:1) diacylglycerol (1-18:1, 2-18:1) acyltransferase, ER membrane, EC 2.3.1.158
   diglyceride (1-18:1, 2-18:1) + phosphatidylcholine (1-18:0, 2-18:1) <=> triglyceride (1-18:1, 2-18:1, 3-18:1) + 1-acylglycerophosphocholine (18:0)  (endoplasmic reticulum membrane)
   Genes: LRO1 [YNR008W]
   Evidence: PMID 22345606

136. diacylglycerol acyltransferase (1-16:1, 2-16:1, 3-18:0), ER membrane, EC 2.3.1.20, 2.3.1.22, 2.3.1.26
   stearoyl-CoA + diglyceride (1-16:1, 2-16:1) => CoA + triglyceride (1-16:1, 2-16:1, 3-18:0)  (endoplasmic reticulum membrane)
   Genes: ARE1 [YCR048W] or ARE2 [YNR019W] or DGA1 [YOR245C]
   Evidence: PMID 22345606

137. dihydroxyacetone phosphate acyltransferase (16:0), ER membrane, EC 2.3.1.15, 2.3.1.42
   2 H+ + palmitoyl-CoA + dihydroxyacetone phosphate => CoA + acylglycerone phosphate (16:0)  (endoplasmic reticulum membrane)
   Genes: SCT1 [YBL011W] or GPT2 [YKR067W]
   Evidence: PMID 22345606
   Note: model.S(1281,1004) curated (PR #222)

138. dihydroxyacetone phosphate acyltransferase (16:1), ER membrane, EC 2.3.1.15, 2.3.1.42
   2 H+ + palmitoleoyl-CoA(4-) + dihydroxyacetone phosphate => CoA + acylglycerone phosphate (16:1)  (endoplasmic reticulum membrane)
   Genes: SCT1 [YBL011W] or GPT2 [YKR067W]
   Evidence: PMID 22345606
   Note: model.S(1281,1005) curated (PR #222)

139. glycerol-3-phosphate acyltransferase (18:0), lipid particle, EC 2.3.1.15, 2.3.1.42
   glycerol 3-phosphate [lipid particle] + 2 H+ [endoplasmic reticulum membrane] + stearoyl-CoA [lipid particle] => CoA [lipid particle] + 1-acyl-sn-glycerol 3-phosphate (18:0) [lipid particle]
   Genes: GPT2 [YKR067W]
   Evidence: PMID 22345606
   Note: model.S(1281,1010) curated (PR #222)

140. 1-acyl-sn-glycerol-3-phosphate acyltransferase (1-18:0, 2-18:1), lipid particle, EC 2.3.1.51, 3.1.1.3
   oleoyl-CoA + 1-acyl-sn-glycerol 3-phosphate (18:0) => CoA + phosphatidate (1-18:0, 2-18:1)  (lipid particle)
   Genes: SLC1 [YDL052C] or TGL4 [YKR089C] or TGL5 [YOR081C]
   Evidence: PMID 22345606

141. 1-acyl-sn-glycerol-3-phosphate acyltransferase (1-16:0, 2-18:1), lipid particle, EC 2.3.1.51, 3.1.1.3
   oleoyl-CoA + 1-acyl-sn-glycerol 3-phosphate (16:0) => CoA + phosphatidate (1-16:0, 2-18:1)  (lipid particle)
   Genes: SLC1 [YDL052C] or TGL4 [YKR089C] or TGL5 [YOR081C]
   Evidence: PMID 22345606

142. lysoPA phosphatase (16:0), vacuolar membrane, EC 3.1.3.4, 3.1.3.81
   H2O + 1-acyl-sn-glycerol 3-phosphate (16:0) => phosphate + 2 H+ + 1-monoglyceride (16:0)  (vacuolar membrane)
   Genes: DPP1 [YDR284C]
   Evidence: PMID 22345606
   Note: model.S(1658,1918) curated (PR #222)

143. lysoPA phosphatase (16:1), vacuolar membrane, EC 3.1.3.4, 3.1.3.81
   H2O + 1-acyl-sn-glycerol 3-phosphate (16:1) => phosphate + 2 H+ + 1-monoglyceride (16:1)  (vacuolar membrane)
   Genes: DPP1 [YDR284C]
   Evidence: PMID 22345606
   Note: model.S(1658,1919) curated (PR #222)

144. lysoPA phosphatase (18:0), vacuolar membrane, EC 3.1.3.4, 3.1.3.81
   H2O + 1-acyl-sn-glycerol 3-phosphate (18:0) => phosphate + 2 H+ + 1-monoglyceride (18:0)  (vacuolar membrane)
   Genes: DPP1 [YDR284C]
   Evidence: PMID 22345606
   Note: model.S(1658,1920) curated (PR #222)

145. lysoPA phosphatase (18:1), vacuolar membrane, EC 3.1.3.4, 3.1.3.81
   H2O + 1-acyl-sn-glycerol 3-phosphate (18:1) => phosphate + 2 H+ + 1-monoglyceride (18:1)  (vacuolar membrane)
   Genes: DPP1 [YDR284C]
   Evidence: PMID 22345606
   Note: model.S(1658,1921) curated (PR #222)

146. PA kinase (1-16:0, 2-16:1), Golgi membrane
   phosphatidate (1-16:0, 2-16:1) + H+ + ATP <=> ADP + 1,2-diacylglycerol 3-diphosphate (1-16:0, 2-16:1)  (Golgi membrane)
   Note: model.S(1640,2934) curated (PR #222)

147. PA kinase (1-16:1, 2-16:1), Golgi membrane
   phosphatidate (1-16:1, 2-16:1) + H+ + ATP <=> ADP + 1,2-diacylglycerol 3-diphosphate (1-16:1, 2-16:1)  (Golgi membrane)
   Note: model.S(1640,2935) curated (PR #222)

148. PA kinase (1-18:0, 2-16:1), Golgi membrane
   phosphatidate (1-18:0, 2-16:1) + H+ + ATP <=> ADP + 1,2-diacylglycerol 3-diphosphate (1-18:0, 2-16:1)  (Golgi membrane)
   Note: model.S(1640,2936) curated (PR #222)

149. PA kinase (1-18:1, 2-16:1), Golgi membrane
   phosphatidate (1-18:1, 2-16:1) + H+ + ATP <=> ADP + 1,2-diacylglycerol 3-diphosphate (1-18:1, 2-16:1)  (Golgi membrane)
   Note: model.S(1640,2937) curated (PR #222)

150. PA kinase (1-16:0, 2-18:1), Golgi membrane
   phosphatidate (1-16:0, 2-18:1) + H+ + ATP <=> ADP + 1,2-diacylglycerol 3-diphosphate (1-16:0, 2-18:1)  (Golgi membrane)
   Note: model.S(1640,2938) curated (PR #222)

151. PA kinase (1-16:1, 2-18:1), Golgi membrane
   phosphatidate (1-16:1, 2-18:1) + H+ + ATP <=> ADP + 1,2-diacylglycerol 3-diphosphate (1-16:1, 2-18:1)  (Golgi membrane)
   Note: model.S(1640,2939) curated (PR #222)

152. PA kinase (1-18:0, 2-18:1), Golgi membrane
   phosphatidate (1-18:0, 2-18:1) + H+ + ATP <=> ADP + 1,2-diacylglycerol 3-diphosphate (1-18:0, 2-18:1)  (Golgi membrane)
   Note: model.S(1640,2940) curated (PR #222)

153. PA kinase (1-18:1, 2-18:1), Golgi membrane
   phosphatidate (1-18:1, 2-18:1) + H+ + ATP <=> ADP + 1,2-diacylglycerol 3-diphosphate (1-18:1, 2-18:1)  (Golgi membrane)
   Note: model.S(1640,2941) curated (PR #222)

154. acyl-CoA:sn-glycerol-3-phosphate 1-O-acyltransferase, EC 2.3.1.51
   Acyl-CoA + 1-acyl-sn-glycerol 3-phosphate <=> CoA + 1,2-diacyl-sn-glycerol 3-phosphate  (endoplasmic reticulum)
   Genes: ICT1 [YLR099C] or LOA1 [YPR139C]
   Note: added after new annotation (PR #142)

155. D-Glyceraldehyde:NAD+ oxidoreductase, EC 1.2.1.3
   D-glyceraldehyde + H2O + NAD <=> 2 H+ + NADH + D-Glycerate  (cytoplasm)
   Genes: HFD1 [YMR110C]
   Note: added after new annotation (PR #142)

156. Glycerol-2-phosphate phosphohydrolase, EC 3.1.3.19
   H2O + glycerol 2-phosphate(2-) => glycerol + phosphate  (cytoplasm)
   Note: added after the Biolog update (PR #149); rhea:13105;glycerol 2-phosphate(2-)_P Source

157. glycerol kinase, EC 2.7.1.30
   ATP + glycerol => ADP + glycerol 3-phosphate + H+  (cytoplasm)
   Genes: GUT1 [YHL032C]

158. glycerol-3-phosphatase, EC 3.1.3.21
   glycerol 3-phosphate + H2O => glycerol + phosphate  (cytoplasm)
   Genes: GPP2 [YER062C] or GPP1 [YIL053W]

159. glycerol-1-phosphate phosphohydrolase
   H2O + glycerol 1-phosphate => glycerol + phosphate  (cytoplasm)
   Genes: GPP1 [YIL053W] or GPP2 [YER062C]
   Note: added after the Biolog update (PR #149); glycerol 1-phosphate_P Source

160. PA phosphatase (1-16:0, 2-16:1), vacuolar membrane, EC 3.1.3.4, 3.1.3.81
   phosphatidate (1-16:0, 2-16:1) + H2O => phosphate + diglyceride (1-16:0, 2-16:1) + 2 H+  (vacuolar membrane)
   Genes: DPP1 [YDR284C]
   Evidence: PMID 22345606
   Note: model.S(1658,1044) curated (PR #222)

161. PA phosphatase (1-16:0, 2-18:1), vacuolar membrane, EC 3.1.3.4, 3.1.3.81
   H2O + phosphatidate (1-16:0, 2-18:1) => phosphate + diglyceride (1-16:0, 2-18:1) + 2 H+  (vacuolar membrane)
   Genes: DPP1 [YDR284C]
   Evidence: PMID 22345606
   Note: model.S(1658,1045) curated (PR #222)

162. PA phosphatase (1-16:1, 2-16:1), vacuolar membrane, EC 3.1.3.4, 3.1.3.81
   H2O + phosphatidate (1-16:1, 2-16:1) => phosphate + diglyceride (1-16:1, 2-16:1) + 2 H+  (vacuolar membrane)
   Genes: DPP1 [YDR284C]
   Evidence: PMID 22345606
   Note: model.S(1658,1046) curated (PR #222)

163. PA phosphatase (1-16:1, 2-18:1), vacuolar membrane, EC 3.1.3.4, 3.1.3.81
   H2O + phosphatidate (1-16:1, 2-18:1) => phosphate + diglyceride (1-16:1, 2-18:1) + 2 H+  (vacuolar membrane)
   Genes: DPP1 [YDR284C]
   Evidence: PMID 22345606
   Note: model.S(1658,1047) curated (PR #222)

164. PA phosphatase (1-18:0, 2-16:1), vacuolar membrane, EC 3.1.3.4, 3.1.3.81
   H2O + phosphatidate (1-18:0, 2-16:1) => phosphate + diglyceride (1-18:0, 2-16:1) + 2 H+  (vacuolar membrane)
   Genes: DPP1 [YDR284C]
   Evidence: PMID 22345606
   Note: model.S(1658,1048) curated (PR #222)

165. PA phosphatase (1-18:0, 2-18:1), vacuolar membrane, EC 3.1.3.4, 3.1.3.81
   H2O + phosphatidate (1-18:0, 2-18:1) => phosphate + diglyceride (1-18:0, 2-18:1) + 2 H+  (vacuolar membrane)
   Genes: DPP1 [YDR284C]
   Evidence: PMID 22345606
   Note: model.S(1658,1049) curated (PR #222)

166. PA phosphatase (1-18:1, 2-16:1), vacuolar membrane, EC 3.1.3.4, 3.1.3.81
   H2O + phosphatidate (1-18:1, 2-16:1) => phosphate + diglyceride (1-18:1, 2-16:1) + 2 H+  (vacuolar membrane)
   Genes: DPP1 [YDR284C]
   Evidence: PMID 22345606
   Note: model.S(1658,1050) curated (PR #222)

167. PA phosphatase (1-18:1, 2-18:1), vacuolar membrane, EC 3.1.3.4, 3.1.3.81
   H2O + phosphatidate (1-18:1, 2-18:1) => phosphate + diglyceride (1-18:1, 2-18:1) + 2 H+  (vacuolar membrane)
   Genes: DPP1 [YDR284C]
   Evidence: PMID 22345606
   Note: model.S(1658,1051) curated (PR #222)

168. DGPP phosphatase (1-16:0, 2-16:1), vacuolar membrane, EC 3.1.3.4, 3.1.3.81
   H2O + 1,2-diacylglycerol 3-diphosphate (1-16:0, 2-16:1) => phosphatidate (1-16:0, 2-16:1) + phosphate + 2 H+  (vacuolar membrane)
   Genes: DPP1 [YDR284C]
   Evidence: PMID 22345606
   Note: model.S(1658,1898) curated (PR #222)

169. PA kinase (1-16:0, 2-16:1), vacuolar membrane
   phosphatidate (1-16:0, 2-16:1) + H+ + ATP <=> ADP + 1,2-diacylglycerol 3-diphosphate (1-16:0, 2-16:1)  (vacuolar membrane)
   Note: model.S(1658,2942) curated (PR #222)

170. DGPP phosphatase (1-16:1, 2-16:1), vacuolar membrane, EC 3.1.3.4, 3.1.3.81
   H2O + 1,2-diacylglycerol 3-diphosphate (1-16:1, 2-16:1) => phosphate + phosphatidate (1-16:1, 2-16:1) + 2 H+  (vacuolar membrane)
   Genes: DPP1 [YDR284C]
   Evidence: PMID 22345606
   Note: model.S(1658,1899) curated (PR #222)

171. PA kinase (1-16:1, 2-16:1), vacuolar membrane
   phosphatidate (1-16:1, 2-16:1) + H+ + ATP <=> ADP + 1,2-diacylglycerol 3-diphosphate (1-16:1, 2-16:1)  (vacuolar membrane)
   Note: model.S(1658,2943) curated (PR #222)

172. DGPP phosphatase (1-18:0, 2-16:1), vacuolar membrane, EC 3.1.3.4, 3.1.3.81
   H2O + 1,2-diacylglycerol 3-diphosphate (1-18:0, 2-16:1) => phosphate + phosphatidate (1-18:0, 2-16:1) + 2 H+  (vacuolar membrane)
   Genes: DPP1 [YDR284C]
   Evidence: PMID 22345606
   Note: model.S(1658,1900) curated (PR #222)

173. PA kinase (1-18:0, 2-16:1), vacuolar membrane
   phosphatidate (1-18:0, 2-16:1) + H+ + ATP <=> ADP + 1,2-diacylglycerol 3-diphosphate (1-18:0, 2-16:1)  (vacuolar membrane)
   Note: model.S(1658,2944) curated (PR #222)

174. DGPP phosphatase (1-18:1, 2-16:1), vacuolar membrane, EC 3.1.3.4, 3.1.3.81
   H2O + 1,2-diacylglycerol 3-diphosphate (1-18:1, 2-16:1) => phosphate + phosphatidate (1-18:1, 2-16:1) + 2 H+  (vacuolar membrane)
   Genes: DPP1 [YDR284C]
   Evidence: PMID 22345606
   Note: model.S(1658,1901) curated (PR #222)

175. PA kinase (1-18:1, 2-16:1), vacuolar membrane
   phosphatidate (1-18:1, 2-16:1) + H+ + ATP <=> ADP + 1,2-diacylglycerol 3-diphosphate (1-18:1, 2-16:1)  (vacuolar membrane)
   Note: model.S(1658,2945) curated (PR #222)

176. DGPP phosphatase (1-16:0, 2-18:1), vacuolar membrane, EC 3.1.3.4, 3.1.3.81
   H2O + 1,2-diacylglycerol 3-diphosphate (1-16:0, 2-18:1) => phosphate + phosphatidate (1-16:0, 2-18:1) + 2 H+  (vacuolar membrane)
   Genes: DPP1 [YDR284C]
   Evidence: PMID 22345606
   Note: model.S(1658,1902) curated (PR #222)

177. PA kinase (1-16:0, 2-18:1), vacuolar membrane
   phosphatidate (1-16:0, 2-18:1) + H+ + ATP <=> ADP + 1,2-diacylglycerol 3-diphosphate (1-16:0, 2-18:1)  (vacuolar membrane)
   Note: model.S(1658,2946) curated (PR #222)

178. DGPP phosphatase (1-16:1, 2-18:1), vacuolar membrane, EC 3.1.3.4, 3.1.3.81
   H2O + 1,2-diacylglycerol 3-diphosphate (1-16:1, 2-18:1) => phosphate + phosphatidate (1-16:1, 2-18:1) + 2 H+  (vacuolar membrane)
   Genes: DPP1 [YDR284C]
   Evidence: PMID 22345606
   Note: model.S(1658,1903) curated (PR #222)

179. PA kinase (1-16:1, 2-18:1), vacuolar membrane
   phosphatidate (1-16:1, 2-18:1) + H+ + ATP <=> ADP + 1,2-diacylglycerol 3-diphosphate (1-16:1, 2-18:1)  (vacuolar membrane)
   Note: model.S(1658,2947) curated (PR #222)

180. DGPP phosphatase (1-18:0, 2-18:1), vacuolar membrane, EC 3.1.3.4, 3.1.3.81
   H2O + 1,2-diacylglycerol 3-diphosphate (1-18:0, 2-18:1) => phosphate + phosphatidate (1-18:0, 2-18:1) + 2 H+  (vacuolar membrane)
   Genes: DPP1 [YDR284C]
   Evidence: PMID 22345606
   Note: model.S(1658,1904) curated (PR #222)

181. PA kinase (1-18:0, 2-18:1), vacuolar membrane
   phosphatidate (1-18:0, 2-18:1) + H+ + ATP <=> ADP + 1,2-diacylglycerol 3-diphosphate (1-18:0, 2-18:1)  (vacuolar membrane)
   Note: model.S(1658,2948) curated (PR #222)

182. DGPP phosphatase (1-18:1, 2-18:1), vacuolar membrane, EC 3.1.3.4, 3.1.3.81
   H2O + 1,2-diacylglycerol 3-diphosphate (1-18:1, 2-18:1) => phosphate + phosphatidate (1-18:1, 2-18:1) + 2 H+  (vacuolar membrane)
   Genes: DPP1 [YDR284C]
   Evidence: PMID 22345606
   Note: model.S(1658,1905) curated (PR #222)

183. PA kinase (1-18:1, 2-18:1), vacuolar membrane
   phosphatidate (1-18:1, 2-18:1) + H+ + ATP <=> ADP + 1,2-diacylglycerol 3-diphosphate (1-18:1, 2-18:1)  (vacuolar membrane)
   Note: model.S(1658,2949) curated (PR #222)

Subsystem: Glycerolipid metabolism